Propanoate metabolism in Campylobacter jejuni subsp. jejuni M129
Subsystem of 1349827.3 (emmamglass/PATHGENN), a genome-scale metabolic model of Campylobacter jejuni subsp. jejuni M129. It holds 8 reactions and 8 genes.
The model file names no subsystems; reactions are grouped by the subsystem or pathway that their identifiers have in BiGG, VMH, KEGG or MetaCyc, so a group may be only a fragment of its pathway.
Identifiers like cjl:PJ17_02910 are KEGG genes, often of other species, which seem to stand in for this genome's matching genes.

reaction | equation | compartment | EC | gene rule | PMID
rxn33042_c: 1-Aminocyclopropane-1-Carboxylate Deaminase | 1-Aminocyclopropane-1-carboxylate + H2O <=> 2-Oxobutyrate + NH3 | cytosol | 3.5.99.7, 4.1.99.4- | cjl:PJ17_02910 | -
rxn00741_c: 2-Hydroxybutyrate:NAD+ oxidoreductase | 2-Hydroxybutyrate + NAD <=> NADH + H+ + 2-Oxobutyrate | cytosol | 1.1.1.27 | cjl:PJ17_05965 | -
rxn33492_c: 2-Hydroxybutane-1,2,3-tricarboxylate hydro-lyase | 2-Methylcitrate <=> cis-2-Methylaconitate + H2O | cytosol | 4.2.1.79 | clg:Calag_0490 or ccz:CCALI_01700 | -
rxn33789_c: 2-Methylisocitrate Dehydratase | H2O + cis-2-Methylaconitate <=> Methylisocitrate | cytosol | 4.2.1.99 | cjl:PJ17_04040 | -
rxn28091_c: ATP:propanoate phosphotransferase | Propionate + ATP <=> ADP + Propionyl phosphate | cytosol | 2.7.2.1, 2.7.2.15 | cjl:PJ17_03335 | -
rxn28107_c: PTAALT-RXN | Propionyl-CoA + Phosphate <=> Propionyl phosphate + CoA | cytosol | 2.3.1.-, 2.3.1.222, 2.3.1.8 | cjn:ICDCCJ07001_625 | -
rxn35418_c: ATP:propanoate adenyltransferase | ATP + Propionate => Propionyladenylate + PPi | cytosol | 6.2.1.1, 6.2.1.17 | cjl:PJ17_08015 | -
rxn35424_c: Propionyladenylate:Coa Propionyltransferase | CoA + Propionyladenylate <=> AMP + H+ + Propionyl-CoA | cytosol | 6.2.1.1, 6.2.1.17 | cjl:PJ17_08015 | -